De Novo Triacylglycerol Biosynthesis TG(21:0/i-17:0/i-18:0) (SMP0102421, PW103461)

Organism: Mus musculus
Category: Metabolic
Propagated by homology from PW036733

Summary
A triglyceride (TG, triacylglycerol, TAG, or triacylglyceride) is an ester derived from glycerol and three fatty acids. Triglycerides are the main constituents of body fat in humans and other animals, as well as vegetable fat. They are also present in the blood to enable the bidirectional transference of adipose fat and blood glucose from the liver, and are a major component of human skin oils (Wikipedia). De novo biosynthesis of triglycerides is also known as the phosphatidic acid pathway, and it is mainly associated with the liver and adipose tissue. All membrane-localized enzymes are coloured dark green in the image. First, dihydroxyacetone phosphate (or glycerone phosphate) from glycolysis is used by the cytosolic enzyme glycerol-3-phosphate dehydrogenase [NAD(+)] to synthesize sn-glycerol 3-phosphate. Second, the mitochondrial outer membrane enzyme glycerol-3-phosphate acyltransferase esterifies an acyl-group to the sn-1 position of sn-glycerol 3-phosphate to form 1-acyl-sn-glycerol 3-phosphate (lysophosphatidic acid or LPA). The next three steps are localized to the endoplasmic reticulum membrane. The enzyme 1-acyl-sn-glycerol-3-phosphate acyltransferase converts LPA into phosphatidic acid (1,2-diacyl-sn-glycerol 3-phosphate) by esterifying an acyl-group to the sn-2 position of the glycerol backbone. Next, magnesium-dependent phosphatidate phosphatase catalyzes the conversion of phosphatidic acid into diacylglycerol. Last, the enzyme diacylglycerol O-acyltransferase synthesizes triacylglycerol from diacylglycerol and a fatty acyl-CoA.

Proteins
Diacylglycerol O-acyltransferase 1 (Dgat1, Q9Z2A7); Glycerol-3-phosphate acyltransferase 1, mitochondrial (Gpam, Q61586); Phosphatidate phosphatase LPIN1 (Lpin1, Q91ZP3); 1-acyl-sn-glycerol-3-phosphate acyltransferase beta (Agpat2, Q8K3K7); Glycerol-3-phosphate dehydrogenase [NAD(+)], cytoplasmic (Gpd1, P13707)

Metabolites
Coenzyme A; DG(21:0/i-17:0/0:0); Dihydroxyacetone phosphate; Glycerol 3-phosphate; Heneicosanoyl-CoA; Hydrogen Ion; Isoheptadecanoyl-CoA; Isooctadecanoyl-CoA; LPA(21:0/0:0); NAD; NADH; PA(21:0/i-17:0); Phosphate; TG(21:0/i-17:0/i-18:0); Water

Reactions and transport
1. NADH + Dihydroxyacetone phosphate + Hydrogen Ion => NAD + Glycerol 3-phosphate; catalysed by Glycerol-3-phosphate dehydrogenase [NAD(+)], cytoplasmic (Gpd1)
2. Heneicosanoyl-CoA + Glycerol 3-phosphate => Coenzyme A + LPA(21:0/0:0); catalysed by Glycerol-3-phosphate acyltransferase 1, mitochondrial (Gpam)
3. Transport: LPA(21:0/0:0) [Mitochondrial Outer Membrane] => LPA(21:0/0:0) [Endoplasmic Reticulum Membrane]
4. LPA(21:0/0:0) + Isoheptadecanoyl-CoA => Coenzyme A + PA(21:0/i-17:0); catalysed by 1-acyl-sn-glycerol-3-phosphate acyltransferase beta (Agpat2)
5. Water + PA(21:0/i-17:0) => DG(21:0/i-17:0/0:0) + Phosphate; catalysed by Phosphatidate phosphatase LPIN1 (Lpin1)
6. DG(21:0/i-17:0/0:0) + Isooctadecanoyl-CoA => Coenzyme A + TG(21:0/i-17:0/i-18:0); catalysed by Diacylglycerol O-acyltransferase 1 (Dgat1)

Linked pathways
Glycolysis via Dihydroxyacetone phosphate

References
PMID 8944226